Organism: Bos taurus
Category: Metabolite Pathway / Metabolic
Propagated by homology from SMP0025462

Description
A triglyceride (TG, triacylglycerol, TAG, or triacylglyceride) is an ester derived from glycerol and three fatty acids. Triglycerides are the main constituents of body fat in humans and other animals, as well as vegetable fat. They are also present in the blood to enable the bidirectional transference of adipose fat and blood glucose from the liver, and are a major component of human skin oils. (Wikipedia) De novo biosynthesis of triglycerides is also known as the phosphatidic acid pathway, and it is mainly associated with the liver and adipose tissue. All membrane-localized enzymes are coloured dark green in the image. First, dihydroxyacetone phosphate (or glycerone phosphate) from glycolysis is used by the cytosolic enzyme glycerol-3-phosphate dehydrogenase [NAD(+)] to synthesize sn-glycerol 3-phosphate. Second, the mitochondrial outer membrane enzyme glycerol-3-phosphate acyltransferase esterifies an acyl-group to the sn-1 position of sn-glycerol 3-phosphate to form 1-acyl-sn-glycerol 3-phosphate (lysophosphatidic acid or LPA). The next three steps are localized to the endoplasmic reticulum membrane. The enzyme 1-acyl-sn-glycerol-3-phosphate acyltransferase converts LPA into phosphatidic acid (1,2-diacyl-sn-glycerol 3-phosphate) by esterifying an acyl-group to the sn-2 position of the glycerol backbone. Next, magnesium-dependent phosphatidate phosphatase catalyzes the conversion of phosphatidic acid into diacylglycerol. Last, the enzyme diacylglycerol O-acyltransferase synthesizes triacylglycerol from diacylglycerol and a fatty acyl-CoA.

Reactions among these elements
1. Dihydroxyacetone phosphate + NADH => Glycerol 3-phosphate + NAD; catalysed by Glycerol-3-phosphate dehydrogenase [NAD(+)], cytoplasmic (GPD1)
2. Osbondoyl-CoA + Glycerol 3-phosphate => Coenzyme A + LysoPA(22:5(4Z,7Z,10Z,13Z,16Z)/0:0); catalysed by Glycerol-3-phosphate acyltransferase (GNPAT)
3. LysoPA(22:5(4Z,7Z,10Z,13Z,16Z)/0:0) + Stearoyl-CoA => Coenzyme A + PA(22:5(4Z,7Z,10Z,13Z,16Z)/18:0); catalysed by 1-Acyl-sn-glycerol-3-phosphate acyltransferase
4. PA(22:5(4Z,7Z,10Z,13Z,16Z)/18:0) + Water => DG(22:5(4Z,7Z,10Z,13Z,16Z)/18:0/0:0) + Phosphate; catalysed by Phosphatidate phosphatase
5. DG(22:5(4Z,7Z,10Z,13Z,16Z)/18:0/0:0) + Clupanodonoyl-CoA => TG(22:5(4Z,7Z,10Z,13Z,16Z)/18:0/22:5(7Z,10Z,13Z,16Z,19Z)) + Coenzyme A; catalysed by Diacylglycerol O-acyltransferase

Proteins
Glycerol-3-phosphate dehydrogenase [NAD(+)], cytoplasmic (GPD1, Q5EA88)

Metabolites
Clupanodonoyl-CoA; Coenzyme A; DG(22:5(4Z,7Z,10Z,13Z,16Z)/18:0/0:0); Dihydroxyacetone phosphate; Glycerol 3-phosphate; Hydrogen Ion; LysoPA(22:5(4Z,7Z,10Z,13Z,16Z)/0:0); NAD; NADH; Osbondoyl-CoA; PA(22:5(4Z,7Z,10Z,13Z,16Z)/18:0); Phosphate; Stearoyl-CoA; TG(22:5(4Z,7Z,10Z,13Z,16Z)/18:0/22:5(7Z,10Z,13Z,16Z,19Z)); Water

References
PMID 16305752, PMID 16276094, PMID 11860120, PMID 19393038, PMID 11827942, PMID 12077321

Pathway: De Novo Triacylglycerol Biosynthesis TG(22:5(4Z,7Z,10Z,13Z,16Z)/18:0/22:5(7Z,10Z,13Z,16Z,19Z)) (SMP0157690)